Transport, Outer Membrane in Escherichia coli (genome 562.64249)
Subsystem of BiGGr 562_64249, a genome-scale metabolic model of Escherichia coli (genome 562.64249). It holds 39 reactions and 22 genes.
The model file names no subsystems; reactions are grouped by the subsystem or pathway that their identifiers have in BiGG, VMH, KEGG or MetaCyc, so a group may be only a fragment of its pathway.

1. Guanine transport via diffusion (extracellular to periplasm)
   guanine [extracellular space] <=> guanine [periplasm]
   Genes: PAGKAEPF_04370

2. inosine transport via diffusion (extracellular to periplasm)
   inosine [extracellular space] <=> inosine [periplasm]
   Genes: PAGKAEPF_04370

3. maltoseMaltotriose transport via diffusion (extracellular to periplasm) irreversible
   maltose [extracellular space] => maltose [periplasm]
   Genes: PAGKAEPF_03613

4. deoxyuridine transport via diffusion (extracellular to periplasm)
   2'-deoxyuridine [extracellular space] <=> 2'-deoxyuridine [periplasm]
   Genes: PAGKAEPF_04370

5. aerobactin secretion (to extracellular)
   aerobactinate(3-) [periplasm] + hydron [periplasm] => aerobactinate(3-) [extracellular space] + hydron [cytosol]

6. uridine transport via diffusion (extracellular to periplasm)
   uridine [extracellular space] <=> uridine [periplasm]
   Genes: PAGKAEPF_04370

7. protoheme transport irreversible out via diffusion (periplasm to extracellular)
   ferroheme b(2-) [periplasm] => ferroheme b(2-) [extracellular space]

8. Fatty acid (dodecanoate) transport via facilitated irreversible diffusion (extracellular to periplasm)
   dodecanoate [extracellular space] => dodecanoate [periplasm]
   Genes: PAGKAEPF_01841

9. Tetradecanoate transport via facilitated irreversible diffusion (extracellular to periplasm)
   tetradecanoate [extracellular space] => tetradecanoate [periplasm]
   Genes: PAGKAEPF_01841

10. Hexadecanoate transport via facilitated irreversible diffusion (extracellular to periplasm)
   hexadecanoate [extracellular space] => hexadecanoate [periplasm]
   Genes: PAGKAEPF_01841

11. Octadecanoate transport via facilitated irreversible diffusion (extracellular to periplasm)
   octadecanoate [extracellular space] => octadecanoate [periplasm]
   Genes: PAGKAEPF_01841

12. Octadecenoate (n-C18:1) transport via facilitated irreversible diffusion (extracellular to periplasm)
   oleate [extracellular space] => oleate [periplasm]
   Genes: PAGKAEPF_01841

13. adenosine transport via diffusion (extracellular to periplasm)
   adenosine [extracellular space] <=> adenosine [periplasm]
   Genes: PAGKAEPF_04370

14. deoxyadenosine transport via diffusion (extracellular to periplasm)
   2'-deoxyadenosine [extracellular space] <=> 2'-deoxyadenosine [periplasm]
   Genes: PAGKAEPF_04370

15. deoxycytidine transport via diffusion (extracellular to periplasm)
   2'-deoxycytidine [extracellular space] <=> 2'-deoxycytidine [periplasm]
   Genes: PAGKAEPF_04370

16. N-acetylneuraminate transport via diffusion (extracellular to periplasm)
   N-acetyl-beta-neuraminate [extracellular space] <=> N-acetyl-beta-neuraminate [periplasm]
   Genes: PAGKAEPF_03883 or PAGKAEPF_00440 or PAGKAEPF_01708

17. copper transport out via proton antiport
   copper(1+) [cytosol] + hydron [extracellular space] => copper(1+) [extracellular space] + hydron [cytosol]
   Genes: PAGKAEPF_04499 and PAGKAEPF_04501 and PAGKAEPF_04500 and PAGKAEPF_04502

18. Tetradecenoate transport via facilitated irreversible diffusion (extracellular to periplasm)
   myristoleate [extracellular space] => myristoleate [periplasm]
   Genes: PAGKAEPF_01841

19. Hexadecenoate transport via facilitated irreversible diffusion (extracellular to periplasm)
   palmitoleate [extracellular space] => palmitoleate [periplasm]
   Genes: PAGKAEPF_01841

20. myo-inositol phosphate transport via diffusion (extracellular to periplasm)
   myo-inositol hexakisphosphate(12-) [extracellular space] => myo-inositol hexakisphosphate(12-) [periplasm]

21. Chloramphenicol transport via TolC system
   chloramphenicol [periplasm] + hydron [periplasm] => chloramphenicol [extracellular space] + hydron [cytosol]
   Genes: (PAGKAEPF_04421 and PAGKAEPF_02555 and PAGKAEPF_02000) or (PAGKAEPF_04421 and PAGKAEPF_02555 and PAGKAEPF_04420)

22. Minocycline transport via TolC system
   hydron [periplasm] + minocycline zwitterion [periplasm] => hydron [cytosol] + minocycline zwitterion [extracellular space]
   Genes: (PAGKAEPF_04421 and PAGKAEPF_02555 and PAGKAEPF_02000) or (PAGKAEPF_04421 and PAGKAEPF_02555 and PAGKAEPF_04420)

23. Doxorubicin transport via TolC system
   doxorubicin [periplasm] + hydron [periplasm] => doxorubicin [extracellular space] + hydron [cytosol]
   Genes: (PAGKAEPF_04421 and PAGKAEPF_02555 and PAGKAEPF_04420) or (PAGKAEPF_04421 and PAGKAEPF_02555 and PAGKAEPF_02000)

24. Tetracycline transport via TolC system
   hydron [periplasm] + tetracycline zwitterion [periplasm] => hydron [cytosol] + tetracycline zwitterion [extracellular space]
   Genes: (PAGKAEPF_04421 and PAGKAEPF_02555 and PAGKAEPF_02000) or (PAGKAEPF_04421 and PAGKAEPF_02555 and PAGKAEPF_04420)

25. Methane Transport(extracellular via diffusion)
   methane [extracellular space] <=> methane [periplasm]

26. 2,3-dihydroxypropane 1-sulfonate transport via diffusion
   3-sulfopropanediol(1-) [extracellular space] <=> 3-sulfopropanediol(1-) [periplasm]
   Genes: PAGKAEPF_03422

27. 2-Deoxy-D-glucose transport via diffusion (extracellular)
   2-deoxy-D-glucopyranose [extracellular space] <=> 2-deoxy-D-glucopyranose [periplasm]
   Genes: PAGKAEPF_00838 or PAGKAEPF_04246 or PAGKAEPF_01708 or PAGKAEPF_00440

28. sulphoquinovose transport via diffusion
   6-sulfo-alpha-D-quinovose(1-) [extracellular space] <=> 6-sulfo-alpha-D-quinovose(1-) [periplasm]
   Genes: PAGKAEPF_03422

29. Cob(1)alamin transport via ton system (extermal)
   cob(I)alamin(1-) [extracellular space] + hydron [periplasm] => cob(I)alamin(1-) [periplasm] + hydron [cytosol]
   Genes: PAGKAEPF_00740 and PAGKAEPF_02524 and PAGKAEPF_02525 and PAGKAEPF_03541

30. Cobinamide transport via ton system (extermal)
   cobinamide [extracellular space] + hydron [periplasm] => cobinamide [periplasm] + hydron [cytosol]
   Genes: PAGKAEPF_00740 and PAGKAEPF_02524 and PAGKAEPF_02525 and PAGKAEPF_03541

31. Ai2 transport, outer membrane
   (2R,4S)-2-methyltetrahydrofuran-2,3,3,4-tetrol [extracellular space] <=> (2R,4S)-2-methyltetrahydrofuran-2,3,3,4-tetrol [periplasm]
   Genes: PAGKAEPF_01708 or PAGKAEPF_00440 or PAGKAEPF_04246 or PAGKAEPF_00838

32. cesium transport via diffusion
   caesium(1+) [extracellular space] <=> caesium(1+) [periplasm]
   Genes: PAGKAEPF_00440 or PAGKAEPF_01708 or PAGKAEPF_04246 or PAGKAEPF_00838

33. Adenosylcobalimin transport via ton system (extermal)
   cobamamide [extracellular space] + hydron [periplasm] => cobamamide [periplasm] + hydron [cytosol]
   Genes: PAGKAEPF_00740 and PAGKAEPF_02524 and PAGKAEPF_02525 and PAGKAEPF_03541

34. methylphosphonic acid transport via diffusion (extracellular to periplasm)
   methylphosphonate(1-) [extracellular space] <=> methylphosphonate(1-) [periplasm]
   Genes: PAGKAEPF_00440 or PAGKAEPF_04246 or PAGKAEPF_01708 or PAGKAEPF_00838

35. p-aminobenzoyl glutamate transport via diffusion (extracellular to periplasm)
   N-(4-aminobenzoyl)-L-glutamate [extracellular space] <=> N-(4-aminobenzoyl)-L-glutamate [periplasm]
   Genes: PAGKAEPF_04246 or PAGKAEPF_00838 or PAGKAEPF_01708 or PAGKAEPF_00440

36. Novobiocin transport via TolC system
   hydron [periplasm] + novobiocin [periplasm] => hydron [cytosol] + novobiocin [extracellular space]
   Genes: (PAGKAEPF_04421 and PAGKAEPF_02555 and PAGKAEPF_02000) or (PAGKAEPF_04421 and PAGKAEPF_02555 and PAGKAEPF_04420)

37. Novobiocin transport via diffusion (extracellular to periplasm)
   novobiocin [extracellular space] <=> novobiocin [periplasm]
   Genes: GAP

38. Rifampin transport via TolC system
   hydron [periplasm] + rifampicin [periplasm] => hydron [cytosol] + rifampicin [extracellular space]
   Genes: (PAGKAEPF_04421 and PAGKAEPF_02555 and PAGKAEPF_04420) or (PAGKAEPF_04421 and PAGKAEPF_02555 and PAGKAEPF_02000)

39. Rifampin transport via diffusion (extracellular to periplasm)
   rifampicin [extracellular space] <=> rifampicin [periplasm]
   Genes: GAP

Genes: PAGKAEPF_04370, PAGKAEPF_03613, PAGKAEPF_01841, PAGKAEPF_03883, PAGKAEPF_00440, PAGKAEPF_01708, PAGKAEPF_04499, PAGKAEPF_04501, PAGKAEPF_04500, PAGKAEPF_04502, PAGKAEPF_04421, PAGKAEPF_02555, PAGKAEPF_02000, PAGKAEPF_04420, PAGKAEPF_03422, PAGKAEPF_00838, PAGKAEPF_04246, PAGKAEPF_00740, PAGKAEPF_02524, PAGKAEPF_02525, PAGKAEPF_03541, GAP